Cardiolipin Biosynthesis CL(20:4(5Z,8Z,11Z,14Z)/14:0/22:5(7Z,10Z,13Z,16Z,19Z)/18:0) (SMP0229330)

Organism: Homo sapiens
Category: Metabolite Pathway / Metabolic

Description:
Cardiolipin (CL) is an important component of the inner mitochondrial membrane where it constitutes about 20% of the total lipid composition. It is essential for the optimal function of numerous enzymes that are involved in mitochondrial energy metabolism (Wikipedia). Cardiolipin biosynthesis occurs mainly in the mitochondria, but there also exists an alternative synthesis route for CDP-diacylglycerol that takes place in the endoplasmic reticulum. This second route may supplement this pathway. All membrane-localized enzymes are coloured dark green in the image. First, dihydroxyacetone phosphate (or glycerone phosphate) from glycolysis is used by the cytosolic enzyme glycerol-3-phosphate dehydrogenase [NAD(+)] to synthesize sn-glycerol 3-phosphate. Second, the mitochondrial outer membrane enzyme glycerol-3-phosphate acyltransferase esterifies an acyl-group to the sn-1 position of sn-glycerol 3-phosphate to form 1-acyl-sn-glycerol 3-phosphate (lysophosphatidic acid or LPA). Third, the enzyme 1-acyl-sn-glycerol-3-phosphate acyltransferase converts LPA into phosphatidic acid (PA or 1,2-diacyl-sn-glycerol 3-phosphate) by esterifying an acyl-group to the sn-2 position of the glycerol backbone. PA is then transferred to the inner mitochondrial membrane to continue cardiolipin synthesis. Fourth, magnesium-dependent phosphatidate cytidylyltransferase catalyzes the conversion of PA into CDP-diacylglycerol. Fifth, CDP-diacylglycerol--glycerol-3-phosphate 3-phosphatidyltransferase synthesizes phosphatidylglycerophosphate (PGP). Sixth, phosphatidylglycerophosphatase and protein-tyrosine phosphatase dephosphorylates PGP to form phosphatidylglycerol (PG). Last, cardiolipin synthase catalyzes the synthesis of cardiolipin by transferring a phosphatidyl group from a second CDP-diacylglycerol to PG. It requires a divalent metal cation cofactor.

Reactions among these elements:
1. Dihydroxyacetone phosphate + NADH => Glycerol 3-phosphate + NAD; catalyst: Glycerol-3-phosphate dehydrogenase [NAD(+)], cytoplasmic (GPD1)
2. Arachidonyl-CoA + Glycerol 3-phosphate => Coenzyme A + LysoPA(20:4(5Z,8Z,11Z,14Z)/0:0); catalyst: Glycerol-3-phosphate acyltransferase (GPAM)

Proteins:
Glycerol-3-phosphate dehydrogenase [NAD(+)], cytoplasmic (GPD1, P21695); 1-Acyl-sn-glycerol-3-phosphate acyltransferase epsilon (AGPAT5, Q9NUQ2); Phosphatidate cytidylyltransferase 2 (CDS2, O95674); CDP-diacylglycerol--glycerol-3-phosphate 3-phosphatidyltransferase, mitochondrial (PGS1, Q32NB8); Phosphatidylglycerophosphatase and protein-tyrosine phosphatase 1 (PTPMT1, Q8WUK0); Cardiolipin synthase (CRLS1, Q9UJA2); Glycerol-3-phosphate acyltransferase

Genes in the diagram:
GPAM

Metabolites:
Arachidonyl-CoA; CDP-DG(22:5(7Z,10Z,13Z,16Z,19Z)/18:0); Coenzyme A; Cytidine monophosphate; Cytidine triphosphate; Dihydroxyacetone phosphate; Glycerol 3-phosphate; Hydrogen Ion; LysoPA(20:4(5Z,8Z,11Z,14Z)/0:0); NAD; NADH; PA(20:4(5Z,8Z,11Z,14Z)/14:0); PG(16:0/16:0); Phosphate; Pyrophosphate; Tetradecanoyl-CoA ; Water

References:
PMID 16678169, PMID 21173190, PMID 22409430, PMID 18238778, PMID 24549054, PMID 7772607, PMID 14702039, PMID 17974005